Nucleotide metabolism - Deinococcus puniceus
KEGG pathway dpu01232
Organism: Deinococcus puniceus (Prokaryotes > Bacteria > Deinococcota > Deinococcus)
Derived from the reference map by orthology, which does not show that the pathway is active here.
Class: Pathway map

Guanine ribonucleotide biosynthesis, IMP => GDP,GTP (module M00050, complete in this genome):
(1) IMP => Xanthosine 5'-phosphate. IMP + NAD+ + H2O <=> Xanthosine 5'-phosphate + NADH + H+ (R01130, EC 1.1.1.205). Catalysed by IMP dehydrogenase: SU48_09035.
(2) Xanthosine 5'-phosphate => GMP. ATP + Xanthosine 5'-phosphate + Ammonia <=> AMP + Diphosphate + GMP (R01230, EC 6.3.5.2). Catalysed by GMP synthase (glutamine-hydrolysing): guaA (SU48_05375). Alternatively: ATP + Xanthosine 5'-phosphate + L-Glutamine + H2O <=> AMP + Diphosphate + GMP + L-Glutamate (R01231, EC 6.3.5.2). Catalysed by GMP synthase (glutamine-hydrolysing): guaA.
(3) GMP <=> GDP. ATP + GMP <=> ADP + GDP (R00332, EC 2.7.4.8). Catalysed by guanylate kinase: SU48_02365.
(4) GDP <=> GTP. ATP + GDP <=> ADP + GTP (R00330, EC 2.7.4.6). Catalysed by nucleoside-diphosphate kinase: SU48_08515.

Pyrimidine ribonucleotide biosynthesis, UMP => UDP/UTP,CDP/CTP (module M00052, complete in this genome):
(1) UMP <=> UDP. ATP + UMP <=> ADP + UDP (R00158, EC 2.7.4.22). Catalysed by uridylate kinase: pyrH (SU48_05130).
(2) UDP <=> UTP. ATP + UDP <=> ADP + UTP (R00156, EC 2.7.4.6). Catalysed by nucleoside-diphosphate kinase: SU48_08515.
(3) UTP => CTP. ATP + UTP + Ammonia <=> ADP + Orthophosphate + CTP (R00571, EC 6.3.4.2). Catalysed by CTP synthase: pyrG (SU48_09980). Alternatively: ATP + UTP + L-Glutamine + H2O <=> ADP + Orthophosphate + CTP + L-Glutamate (R00573, EC 6.3.4.2). Catalysed by CTP synthase: pyrG.
(4) CTP <=> CDP. ATP + CDP <=> ADP + CTP (R00570, EC 2.7.4.6). Catalysed by nucleoside-diphosphate kinase: SU48_08515.

Adenine ribonucleotide biosynthesis, IMP => ADP,ATP (module M00049, complete in this genome):
(1) IMP => N6-(1,2-Dicarboxyethyl)-AMP. GTP + IMP + L-Aspartate <=> GDP + Orthophosphate + N6-(1,2-Dicarboxyethyl)-AMP (R01135, EC 6.3.4.4). Catalysed by adenylosuccinate synthase: SU48_11760.
(2) N6-(1,2-Dicarboxyethyl)-AMP => AMP. N6-(1,2-Dicarboxyethyl)-AMP <=> Fumarate + AMP (R01083, EC 4.3.2.2). Catalysed by adenylosuccinate lyase: SU48_06950.
(3) AMP <=> ADP. ATP + AMP <=> 2 ADP (R00127, EC 2.7.4.3). Catalysed by adenylate kinase: SU48_11320.
(4) ADP <=> ATP. ATP + NDP <=> ADP + Nucleoside triphosphate (R00331, EC 2.7.4.6). Catalysed by nucleoside-diphosphate kinase: SU48_08515.

Deoxyribonucleotide biosynthesis, ADP/GDP/CDP/UDP => dATP/dGTP/dCTP/dUTP (module M00053, partly present):
(1) ADP => dADP. dADP + Thioredoxin disulfide + H2O <=> Thioredoxin + ADP (R02017, EC 1.17.4.1). Catalysed by ribonucleoside-diphosphate reductase alpha chain: SU48_13705.
(2) dADP <=> dATP. ATP + dADP <=> ADP + dATP (R01137, EC 2.7.4.6). Catalysed by nucleoside-diphosphate kinase: SU48_08515.
(3) New starting compound: GDP => dGDP. dGDP + Thioredoxin disulfide + H2O <=> GDP + Thioredoxin (R02019, EC 1.17.4.1). Catalysed by ribonucleoside-diphosphate reductase alpha chain: SU48_13705.
(4) dGDP <=> dGTP. ATP + dGDP <=> ADP + dGTP (R01857, EC 2.7.4.6). Catalysed by nucleoside-diphosphate kinase: SU48_08515.
(5) New starting compound: CDP => dCDP. dCDP + Thioredoxin disulfide + H2O <=> Thioredoxin + CDP (R02024, EC 1.17.4.1). Catalysed by ribonucleoside-diphosphate reductase alpha chain: SU48_13705.
(6) dCDP <=> dCTP. ATP + dCDP <=> ADP + dCTP (R02326, EC 2.7.4.6). Catalysed by nucleoside-diphosphate kinase: SU48_08515.
(7) New starting compound: UDP <=> dUDP. dUDP + Thioredoxin disulfide + H2O <=> Thioredoxin + UDP (R02018, EC 1.17.4.1). Catalysed by ribonucleoside-diphosphate reductase alpha chain: SU48_13705.
(8) dUDP <=> dUTP. ATP + dUDP <=> ADP + dUTP (R02331, EC 2.7.4.6). Catalysed by nucleoside-diphosphate kinase: SU48_08515.

Pyrimidine deoxyribonucleotide biosynthesis, UDP => dTTP (module M00938, partly present):
(1) UDP <=> dUDP. Reaction R02018 (SU48_13705), as in step 7 of module M00053.
(2) dUDP <=> dUTP. Reaction R02331 (SU48_08515), as in step 8 of module M00053.
(3) dUTP => dUMP. Reaction R02100. No gene is listed for this step.
(4) dUMP => dTMP. 5,10-Methylenetetrahydrofolate + dUMP + NADPH + H+ <=> Tetrahydrofolate + dTMP + NADP+ (R06613, EC 2.1.1.148). Catalysed by thymidylate synthase (FAD): SU48_11075.
(5) dTMP => dTDP. ATP + dTMP <=> ADP + dTDP (R02094, EC 2.7.4.9). Catalysed by dTMP kinase: SU48_11025.
(6) dTDP <=> dTTP. ATP + dTDP <=> ADP + dTTP (R02093, EC 2.7.4.6). Catalysed by nucleoside-diphosphate kinase: SU48_08515.

Adenine ribonucleotide degradation, AMP => Urate (module M00958, partly present):
(1) AMP => IMP. Reaction R00181. No gene is listed for this step.
(2) IMP => Inosine. IMP + H2O <=> Inosine + Orthophosphate (R01126, EC 3.1.3.5). Catalysed by 5'-nucleotidase: SU48_06330; 5'/3'-nucleotidase: SU48_01320.
(3) From the substrate of step 1: AMP => Adenosine. AMP + H2O <=> Adenosine + Orthophosphate (R00183, EC 3.1.3.5). Catalysed by 5'-nucleotidase: SU48_06330; 5'/3'-nucleotidase: SU48_01320.
(4) Adenosine => Inosine. Adenosine + H2O <=> Inosine + Ammonia (R01560, EC 3.5.4.4). Catalysed by purine-nucleoside/S-methyl-5'-thioadenosine phosphorylase / adenosine deaminase: SU48_13800.
(5) Inosine <=> Hypoxanthine. Inosine + Orthophosphate <=> Hypoxanthine + alpha-D-Ribose 1-phosphate (R01863, EC 2.4.2.1). Catalysed by purine-nucleoside phosphorylase: SU48_05305, SU48_08030; purine-nucleoside/S-methyl-5'-thioadenosine phosphorylase / adenosine deaminase: SU48_13800.
(6) Hypoxanthine => Xanthine. Reaction R01768 or R01769. No gene is listed for this step.
(7) Xanthine => Urate. Reaction R02103 or R02107. No gene is listed for this step.

Guanine ribonucleotide degradation, GMP => Urate (module M00959, partly present):
(1) GMP => Guanosine. GMP + H2O <=> Guanosine + Orthophosphate (R01227, EC 3.1.3.5). Catalysed by 5'-nucleotidase: SU48_06330; 5'/3'-nucleotidase: SU48_01320.
(2) Guanosine <=> Guanine. Guanosine + Orthophosphate <=> Guanine + alpha-D-Ribose 1-phosphate (R02147, EC 2.4.2.1). Catalysed by purine-nucleoside phosphorylase: SU48_05305, SU48_08030; purine-nucleoside/S-methyl-5'-thioadenosine phosphorylase / adenosine deaminase: SU48_13800.
(3) Guanine => Xanthine. Reaction R01676. No gene is listed for this step.
(4) Xanthine => Urate. Reaction R02103 or R02107. No gene is listed for this step.

Further reactions:
  Adenine <=> AMP. AMP + Diphosphate <=> Adenine + 5-Phospho-alpha-D-ribose 1-diphosphate (R00190, EC 2.4.2.7). Catalysed by adenine phosphoribosyltransferase: SU48_05315, SU48_05320.
  Adenine => Hypoxanthine. Adenine + H2O <=> Hypoxanthine + Ammonia (R01244, EC 3.5.4.2). Catalysed by adenine deaminase: SU48_10755.
  Hypoxanthine => IMP. IMP + Diphosphate <=> Hypoxanthine + 5-Phospho-alpha-D-ribose 1-diphosphate (R01132, EC 2.4.2.8). Catalysed by hypoxanthine phosphoribosyltransferase: SU48_08955.
  dGTP => Deoxyguanosine. dGTP + H2O <=> Deoxyguanosine + Triphosphate (R01856, EC 3.1.5.1). Catalysed by dGTPase: SU48_11175.
  dGMP => Deoxyguanosine. dGMP + H2O <=> Deoxyguanosine + Orthophosphate (R01968, EC 3.1.3.5). Catalysed by 5'-nucleotidase: SU48_06330; 5'/3'-nucleotidase: SU48_01320.
  Deoxyguanosine <=> Guanine. Deoxyguanosine + Orthophosphate <=> Guanine + 2-Deoxy-D-ribose 1-phosphate (R01969, EC 2.4.2.1). Catalysed by purine-nucleoside phosphorylase: SU48_05305, SU48_08030.
  Guanine => GMP. GMP + Diphosphate <=> Guanine + 5-Phospho-alpha-D-ribose 1-diphosphate (R01229, EC 2.4.2.22, 2.4.2.8). Catalysed by hypoxanthine phosphoribosyltransferase: SU48_08955; xanthine phosphoribosyltransferase: SU48_11855.
  dGMP <=> dGDP. ATP + dGMP <=> ADP + dGDP (R02090, EC 2.7.4.8). Catalysed by guanylate kinase: SU48_02365.
  Uracil => UMP. UMP + Diphosphate <=> Uracil + 5-Phospho-alpha-D-ribose 1-diphosphate (R00966, EC 2.4.2.9). Catalysed by uracil phosphoribosyltransferase: upp (SU48_10285); pyrimidine operon attenuation protein / uracil phosphoribosyltransferase: SU48_10130.
  UMP => Uridine. UMP + H2O <=> Uridine + Orthophosphate (R00963, EC 3.1.3.5). Catalysed by 5'-nucleotidase: SU48_06330; 5'/3'-nucleotidase: SU48_01320.
  Uridine => UMP. ATP + Uridine <=> ADP + UMP (R00964, EC 2.7.1.48). Catalysed by uridine kinase: SU48_05640, SU48_11775.
  Uridine => UMP. GTP + Uridine <=> GDP + UMP (R00968, EC 2.7.1.48). Catalysed by uridine kinase: SU48_05640, SU48_11775.
  Uridine <=> Uracil. Uridine + Orthophosphate <=> Uracil + alpha-D-Ribose 1-phosphate (R01876, EC 2.4.2.2). Catalysed by pyrimidine-nucleoside phosphorylase: deoA (SU48_02765).
  CMP => Cytidine. CMP + H2O <=> Cytidine + Orthophosphate (R00511, EC 3.1.3.5). Catalysed by 5'-nucleotidase: SU48_06330; 5'/3'-nucleotidase: SU48_01320.
  Cytidine => CMP. ATP + Cytidine <=> ADP + CMP (R00513, EC 2.7.1.48). Catalysed by uridine kinase: SU48_05640, SU48_11775.
  CMP <=> CDP. ATP + CMP <=> ADP + CDP (R00512, EC 2.7.4.25). Catalysed by CMP/dCMP kinase: SU48_02325.
  Cytidine => CMP. GTP + Cytidine <=> GDP + CMP (R00517, EC 2.7.1.48). Catalysed by uridine kinase: SU48_05640, SU48_11775.
  Cytidine => Uridine. Cytidine + H2O <=> Uridine + Ammonia (R01878, EC 3.5.4.5). Catalysed by cytidine deaminase: SU48_06590.
  Cytidine <=> Cytosine. Cytidine + Orthophosphate <=> Cytosine + alpha-D-Ribose 1-phosphate (R02296, EC 2.4.2.2). Catalysed by pyrimidine-nucleoside phosphorylase: deoA.
  dUMP => dUDP. ATP + dUMP <=> ADP + dUDP (R02098, EC 2.7.4.9). Catalysed by dTMP kinase: SU48_11025.
  dUMP => Deoxyuridine. dUMP + H2O <=> Deoxyuridine + Orthophosphate (R02102, EC 3.1.3.5). Catalysed by 5'-nucleotidase: SU48_06330; 5'/3'-nucleotidase: SU48_01320.
  Deoxyuridine => dUMP. ATP + Deoxyuridine <=> ADP + dUMP (R02099, EC 2.7.1.21). Catalysed by thymidine kinase: SU48_11495.
  dCMP => Deoxycytidine. dCMP + H2O <=> Deoxycytidine + Orthophosphate (R01664, EC 3.1.3.5). Catalysed by 5'-nucleotidase: SU48_06330; 5'/3'-nucleotidase: SU48_01320.
  Deoxycytidine => dCMP. ATP + Deoxycytidine <=> ADP + dCMP (R01666, EC 2.7.1.74). Catalysed by deoxyadenosine/deoxycytidine kinase: SU48_00625.
  dCMP <=> dCDP. ATP + dCMP <=> ADP + dCDP (R01665, EC 2.7.4.25). Catalysed by CMP/dCMP kinase: SU48_02325.
  Deoxycytidine => Deoxyuridine. Deoxycytidine + H2O <=> Deoxyuridine + Ammonia (R02485, EC 3.5.4.5). Catalysed by cytidine deaminase: SU48_06590.
  dCTP => dUTP. dCTP + H2O <=> dUTP + Ammonia (R02325, EC 3.5.4.13). Catalysed by dCTP deaminase: dcd (SU48_10490).
  dTMP => Thymidine. dTMP + H2O <=> Thymidine + Orthophosphate (R01569, EC 3.1.3.5). Catalysed by 5'-nucleotidase: SU48_06330; 5'/3'-nucleotidase: SU48_01320.
  Thymidine => dTMP. ATP + Thymidine <=> ADP + dTMP (R01567, EC 2.7.1.21). Catalysed by thymidine kinase: SU48_11495.
  Thymidine <=> Thymine. Thymidine + Orthophosphate <=> Thymine + 2-Deoxy-D-ribose 1-phosphate (R01570, EC 2.4.2.2). Catalysed by pyrimidine-nucleoside phosphorylase: deoA.
  dTTP => dTMP. dTTP + H2O <=> dTMP + Diphosphate (R11323, EC 3.6.1.-). Catalysed by nucleoside triphosphate pyrophosphatase: SU48_06650.
  Adenosine <=> Adenine. Adenosine + Orthophosphate <=> Adenine + alpha-D-Ribose 1-phosphate (R01561, EC 2.4.2.1). Catalysed by purine-nucleoside phosphorylase: SU48_05305, SU48_08030; purine-nucleoside/S-methyl-5'-thioadenosine phosphorylase / adenosine deaminase: SU48_13800.
  Xanthine => Xanthosine 5'-phosphate. Xanthosine 5'-phosphate + Diphosphate <=> Xanthine + 5-Phospho-alpha-D-ribose 1-diphosphate (R02142, EC 2.4.2.22, 2.4.2.8). Catalysed by hypoxanthine phosphoribosyltransferase: SU48_08955; xanthine phosphoribosyltransferase: SU48_11855.
  Xanthosine 5'-phosphate => Xanthosine. Xanthosine 5'-phosphate + H2O <=> Xanthosine + Orthophosphate (R02719, EC 3.1.3.5). Catalysed by 5'-nucleotidase: SU48_06330; 5'/3'-nucleotidase: SU48_01320.
  Xanthosine <=> Xanthine. Xanthosine + Orthophosphate <=> Xanthine + alpha-D-Ribose 1-phosphate (R02297, EC 2.4.2.1). Catalysed by purine-nucleoside phosphorylase: SU48_05305, SU48_08030.
  UTP => UMP. UTP + H2O <=> UMP + Diphosphate (R00662, EC 3.6.1.-). Catalysed by nucleoside triphosphate pyrophosphatase: SU48_06650.
  CTP => CMP. CTP + H2O <=> CMP + Diphosphate (R00515, EC 3.6.1.-). Catalysed by nucleoside triphosphate pyrophosphatase: SU48_06650.
  XTP => Xanthosine 5'-phosphate. XTP + H2O <=> Xanthosine 5'-phosphate + Diphosphate (R02720, EC 3.6.1.66). Catalysed by XTP/dITP diphosphohydrolase: SU48_13195.
  dIDP <=> dITP. ATP + dIDP <=> ADP + dITP (R03530, EC 2.7.4.6). Catalysed by nucleoside-diphosphate kinase: SU48_08515.
  dITP => 2'-Deoxyinosine 5'-phosphate. dITP + H2O <=> 2'-Deoxyinosine 5'-phosphate + Diphosphate (R03531, EC 3.6.1.66). Catalysed by XTP/dITP diphosphohydrolase: SU48_13195.
  2'-Deoxyinosine 5'-phosphate => Deoxyinosine. 2'-Deoxyinosine 5'-phosphate + H2O <=> Deoxyinosine + Orthophosphate (R12958, EC 3.1.3.5). Catalysed by 5'-nucleotidase: SU48_06330; 5'/3'-nucleotidase: SU48_01320.
  Deoxyinosine <=> Hypoxanthine. Deoxyinosine + Orthophosphate <=> Hypoxanthine + 2-Deoxy-D-ribose 1-phosphate (R02748, EC 2.4.2.1). Catalysed by purine-nucleoside phosphorylase: SU48_05305, SU48_08030.
  XTP => XDP. XTP + H2O <=> XDP + Orthophosphate (R12589, EC 3.6.1.73). Catalysed by inosine/xanthosine triphosphatase: SU48_07480.
  ITP => IDP. ITP + H2O <=> IDP + Orthophosphate (R00719, EC 3.6.1.73). Catalysed by inosine/xanthosine triphosphatase: SU48_07480.
  IDP <=> ITP. ATP + IDP <=> ADP + ITP (R00722, EC 2.7.4.6). Catalysed by nucleoside-diphosphate kinase: SU48_08515.
  dAMP <=> dADP. ATP + dAMP <=> ADP + dADP (R01547, EC 2.7.4.3). Catalysed by adenylate kinase: SU48_11320.
  dAMP => Deoxyadenosine. dAMP + H2O <=> Deoxyadenosine + Orthophosphate (R02088, EC 3.1.3.5). Catalysed by 5'-nucleotidase: SU48_06330; 5'/3'-nucleotidase: SU48_01320.
  Deoxyadenosine => dAMP. ATP + Deoxyadenosine <=> ADP + dAMP (R02089, EC 2.7.1.76). Catalysed by deoxyadenosine/deoxycytidine kinase: SU48_00625.
  Deoxyadenosine <=> Adenine. Deoxyadenosine + Orthophosphate <=> Adenine + 2-Deoxy-D-ribose 1-phosphate (R02557, EC 2.4.2.1). Catalysed by purine-nucleoside phosphorylase: SU48_05305, SU48_08030.

Modules complete in this genome:
  Adenine ribonucleotide biosynthesis, IMP => ADP,ATP (M00049)
  Guanine ribonucleotide biosynthesis, IMP => GDP,GTP (M00050)
  Pyrimidine ribonucleotide biosynthesis, UMP => UDP/UTP,CDP/CTP (M00052)
